One subsystem of Staphylococcus aureus subsp. aureus COL SEED model (ModelSEED/ProjectNotebooks), a genome-scale metabolic model of Staphylococcus aureus subsp. aureus COL: 4 reactions and 4 genes.

reaction | equation | compartment | EC | gene rule | PMID
N-Formimino-L-glutamate formiminohydrolase | L-Glutamate + Formamide -> H2O + N-Formimino-L-glutamate | cytosol | 3.5.3.8 | peg.2389 | -
4-imidazolone-5-propanoate amidohydrolase | H2O + 4-Imidazolone-5-propanoate -> N-Formimino-L-glutamate | cytosol | 3.5.2.7 | peg.2385 | -
4,5-Dihydro-4-oxo-5-imidazolepropanoate hydro-lyase | 4-Imidazolone-5-propanoate <-> H2O + Urocanate | cytosol | 4.2.1.49 | peg.2386 | -
L-Histidine ammonia-lyase | L-Histidine -> NH3 + Urocanate | cytosol | 4.3.1.3 | peg.27 | -

Subsystem: Histidine Degradation